EMBL GEMs Klebsiella pneumoniae subsp pneumoniae HS11286: Starch and sucrose metabolism
Organism: Klebsiella pneumoniae subsp pneumoniae HS11286
3 reactions and 3 genes.
The model file names no subsystems; reactions are grouped by the subsystem or pathway that their identifiers have in BiGG, VMH, KEGG or MetaCyc, so a group may be only a fragment of its pathway.

1. Beta-glucoside kinase (BGLK)
   ATP + H2O + Cellobiose -> ADP + D-Glucose 6-phosphate + D-Glucose + H+  (cytosol)
   Genes: YP_005228196.1

2. Beta-fructofuranosidase (FFSD1r)
   H2O + Alpha,alpha'-Trehalose 6-phosphate -> D-Fructose + D-Glucose 6-phosphate  (cytosol)
   Genes: YP_005229558.1

3. Maltose 6  phosphate glucosidase (MAL6PG), EC 3.2.1.122
   H2O + Maltose 6'-phosphate -> D-Glucose 6-phosphate + D-Glucose  (cytosol)
   Genes: YP_005226922.1